Fatty acid biosynthesis in Streptococcus mutans LJ23
Subsystem of Path2Models BMID000000142231, a genome-scale metabolic model of Streptococcus mutans LJ23. It holds 42 reactions and 11 genes.
The model assigns no subsystems; reactions are grouped by the KEGG pathway of their KEGG reaction, so a group may be only a fragment of its pathway. Arrows are two-way because the pipeline did not curate directions.

- H(+) + NADH(2-) + trans-Hexadec-2-enoyl-[acp] <-> NAD(+) + palmitoyl-[acyl-carrier protein] in the intracellular. Hexadecanoyl-[acyl-carrier protein]:malonyl-CoA C-acyltransferase(decarboxylating, oxoacyl- and enoyl-reducing) (EC 1.3.1.9, 2.3.1.86), encoded by SMULJ23_0396.
- CO(2) + 3-Oxostearoyl-[acp] + holo-[acyl-carrier protein] <-> carboxyacetyl-[acyl-carrier protein] + palmitoyl-[acyl-carrier protein] in the intracellular. R07762 (EC 2.3.1.179, 2.3.1.199, 2.3.1.41), encoded by SMULJ23_0399.
- H(+) + trans-Hexadec-2-enoyl-[acp] + NADPH <-> NADP(+) + palmitoyl-[acyl-carrier protein] in the intracellular. Hexadecanoyl-[acyl-carrier protein:malonyl-CoA C-acyltransferase(decarboxylating, oxoacyl- and enoyl-reducing and thioester-hydrolysing) (EC 1.3.1.10, 2.3.1.85), encoded by SMULJ23_0396.
- H(+) + 3-Oxostearoyl-[acp] + NADPH <-> 3-Hydroxyoctadecanoyl-[acp] + NADP(+) in the intracellular. R07763 (EC 1.1.1.100), encoded by SMULJ23_0398.
- H2O + (2E)-Octadecenoyl-[acp] <-> 3-Hydroxyoctadecanoyl-[acp] in the intracellular. R07764 (EC 4.2.1.134), encoded by SMULJ23_0401.
- H(+) + 3-oxopalmitoyl-[acyl-carrier protein] + NADPH <-> (3R)-3-Hydroxypalmitoyl-[acyl-carrier protein] + NADP(+) in the intracellular. (3R)-3-Hydroxypalmitoyl-[acyl-carrier-protein]:NADP+ oxidoreductase (EC 1.1.1.100, 2.3.1.85, 2.3.1.86), encoded by SMULJ23_0398.
- H2O + trans-Hexadec-2-enoyl-[acp] <-> (3R)-3-Hydroxypalmitoyl-[acyl-carrier protein] in the intracellular. (3R)-3-Hydroxypalmitoyl-[acyl-carrier-protein] hydro-lyase (EC 2.3.1.85, 2.3.1.86, 4.2.1.59, 4.2.1.61), encoded by SMULJ23_0401.
- H(+) + 3-Oxotetradecanoyl-[acp] + NADPH <-> (3R)-3-Hydroxytetradecanoyl-[acyl-carrier protein] + NADP(+) in the intracellular. (3R)-3-Hydroxytetradecanoyl-[acyl-carrier-protein]:NADP+ oxidoreductase (EC 1.1.1.100, 2.3.1.85, 2.3.1.86), encoded by SMULJ23_0398.
- H2O + trans-Tetradec-2-enoyl-[acp] <-> (3R)-3-Hydroxytetradecanoyl-[acyl-carrier protein] in the intracellular. (3R)-3-Hydroxypalmitoyl-[acyl-carrier-protein] hydro-lyase (EC 2.3.1.85, 2.3.1.86, 4.2.1.59, 4.2.1.61), encoded by SMULJ23_0401.
- H(+) + 3-Oxododecanoyl-[acp] + NADPH <-> (R)-3-Hydroxydodecanoyl-[acp] + NADP(+) in the intracellular. (3R)-3-Hydroxydodecanoyl-[acyl-carrier-protein]:NADP+ oxidoreductase (EC 1.1.1.100, 2.3.1.85, 2.3.1.86), encoded by SMULJ23_0398.
- H2O + trans-Dodec-2-enoyl-[acp] <-> (R)-3-Hydroxydodecanoyl-[acp] in the intracellular. (3R)-3-Hydroxybutanoyl-[acyl-carrier-protein] hydro-lyase (EC 2.3.1.85, 2.3.1.86, 4.2.1.58, 4.2.1.59, 4.2.1.60, 4.2.1.61), encoded by SMULJ23_0401.
- H(+) + 3-Oxodecanoyl-[acp] + NADPH <-> (3R)-3-Hydroxydecanoyl-[acyl-carrier protein] + NADP(+) in the intracellular. (3R)-3-Hydroxydecanoyl-[acyl-carrier-protein]:NADP+ oxidoreductase (EC 1.1.1.100, 2.3.1.85, 2.3.1.86), encoded by SMULJ23_0398.
- H2O + trans-Dec-2-enoyl-[acp] <-> (3R)-3-Hydroxydecanoyl-[acyl-carrier protein] in the intracellular. (3R)-3-Hydroxybutanoyl-[acyl-carrier-protein] hydro-lyase (EC 2.3.1.85, 2.3.1.86, 4.2.1.58, 4.2.1.59, 4.2.1.60, 4.2.1.61), encoded by SMULJ23_0401.
- H(+) + 3-Oxooctanoyl-[acp] + NADPH <-> (3R)-3-Hydroxyoctanoyl-[acyl-carrier protein] + NADP(+) in the intracellular. (3R)-3-Hydroxyoctanoyl-[acyl-carrier-protein]:NADP+ oxidoreductase (EC 1.1.1.100, 2.3.1.85, 2.3.1.86), encoded by SMULJ23_0398.
- H2O + trans-Oct-2-enoyl-[acp] <-> (3R)-3-Hydroxyoctanoyl-[acyl-carrier protein] in the intracellular. (3R)-3-Hydroxybutanoyl-[acyl-carrier-protein] hydro-lyase (EC 2.3.1.85, 2.3.1.86, 4.2.1.58, 4.2.1.59, 4.2.1.61), encoded by SMULJ23_0401.
- H(+) + 3-Oxohexanoyl-[acp] + NADPH <-> (R)-3-Hydroxyhexanoyl-[acp] + NADP(+) in the intracellular. (3R)-3-Hydroxyhexanoyl-[acyl-carrier-protein]:NADP+ oxidoreductase (EC 1.1.1.100, 2.3.1.85, 2.3.1.86), encoded by SMULJ23_0398.
- H2O + trans-Hex-2-enoyl-[acp] <-> (R)-3-Hydroxyhexanoyl-[acp] in the intracellular. (3R)-3-Hydroxybutanoyl-[acyl-carrier-protein] hydro-lyase (EC 2.3.1.85, 2.3.1.86, 4.2.1.58, 4.2.1.59), encoded by SMULJ23_0401.
- H(+) + acetoacetyl-[acyl-carrier protein] + NADPH <-> NADP(+) + (3R)-3-Hydroxybutanoyl-[acyl-carrier protein] in the intracellular. (3R)-3-Hydroxybutanoyl-[acyl-carrier protein]:NADP+ oxidoreductase (EC 1.1.1.100, 2.3.1.85, 2.3.1.86), encoded by SMULJ23_0398.
- H2O + But-2-enoyl-[acyl-carrier protein] <-> (3R)-3-Hydroxybutanoyl-[acyl-carrier protein] in the intracellular. (3R)-3-Hydroxybutanoyl-[acyl-carrier-protein] hydro-lyase (EC 4.2.1.58, 4.2.1.59), encoded by SMULJ23_0401.
- H(+) + trans-Tetradec-2-enoyl-[acp] + NADPH <-> NADP(+) + myristoyl-[acyl-carrier protein] in the intracellular. Tetradecanoyl-[acyl-carrier protein]:malonyl-CoA C-acyltransferase(decarboxylating, oxoacyl- and enoyl-reducing and thioester-hydrolysing) (EC 1.3.1.10, 2.3.1.85), encoded by SMULJ23_0396.
- H(+) + NADH(2-) + trans-Tetradec-2-enoyl-[acp] <-> myristoyl-[acyl-carrier protein] + NAD(+) in the intracellular. Tetradecanoyl-[acyl-carrier protein]:malonyl-CoA C-acyltransferase(decarboxylating, oxoacyl- and enoyl-reducing) (EC 1.3.1.9, 2.3.1.86), encoded by SMULJ23_0396.
- CO(2) + 3-oxopalmitoyl-[acyl-carrier protein] + holo-[acyl-carrier protein] <-> carboxyacetyl-[acyl-carrier protein] + myristoyl-[acyl-carrier protein] in the intracellular. Tetradecanoyl-[acyl-carrier protein]:malonyl-[acyl-carrier-protein] C-acyltransferase (decarboxylating) (EC 2.3.1.179, 2.3.1.180, 2.3.1.41, 2.3.1.85, 2.3.1.86), encoded by SMULJ23_0399.
- acetyl-[acyl-carrier protein] + carboxyacetyl-[acyl-carrier protein] <-> acetoacetyl-[acyl-carrier protein] + CO(2) + holo-[acyl-carrier protein] in the intracellular. Acyl-[acyl-carrier-protein]:malonyl-[acyl-carrier-protein] C-acyltransferase (decarboxylating) (EC 2.3.1.179, 2.3.1.180, 2.3.1.41, 2.3.1.85, 2.3.1.86), encoded by SMULJ23_0394 or SMULJ23_0399.
- CoA + acetyl-[acyl-carrier protein] <-> acetyl-CoA(4-) + holo-[acyl-carrier protein] in the intracellular. acetyl-CoA:[acyl-carrier-protein] S-acetyltransferase (EC 2.3.1.179, 2.3.1.180, 2.3.1.38, 2.3.1.41, 2.3.1.85, 2.3.1.86), encoded by SMULJ23_0394.
- CO(2) + 3-Oxotetradecanoyl-[acp] + holo-[acyl-carrier protein] <-> carboxyacetyl-[acyl-carrier protein] + a dodecanoyl-[acp] in the intracellular. dodecanoyl-[acyl-carrier-protein]:malonyl-[acyl-carrier-protein] C-acyltransferase (decarboxylating) (EC 2.3.1.179, 2.3.1.180, 2.3.1.41, 2.3.1.85, 2.3.1.86), encoded by SMULJ23_0399.
- H(+) + NADH(2-) + trans-Dodec-2-enoyl-[acp] <-> a dodecanoyl-[acp] + NAD(+) in the intracellular. Dodecanoyl-[acyl-carrier protein]:malonyl-CoA C-acyltransferase(decarboxylating, oxoacyl- and enoyl-reducing) (EC 1.3.1.9, 2.3.1.86), encoded by SMULJ23_0396.
- H(+) + trans-Dodec-2-enoyl-[acp] + NADPH <-> NADP(+) + a dodecanoyl-[acp] in the intracellular. Dodecanoyl-[acyl-carrier protein]: malonyl-CoA C-acyltransferase(decarboxylating, oxoacyl- and enoyl-reducing and thioester-hydrolysing) (EC 1.3.1.10, 2.3.1.85), encoded by SMULJ23_0396.
- H(+) + trans-Dec-2-enoyl-[acp] + NADPH <-> decanoyl-[acyl-carrier protein] + NADP(+) in the intracellular. Decanoyl-[acyl-carrier protein]:malonyl-CoA C-acyltransferase(decarboxylating, oxoacyl- and enoyl-reducing and thioester-hydrolysing) (EC 1.3.1.10, 2.3.1.85), encoded by SMULJ23_0396.
- H(+) + NADH(2-) + trans-Dec-2-enoyl-[acp] <-> decanoyl-[acyl-carrier protein] + NAD(+) in the intracellular. Decanoyl-[acyl-carrier protein]:malonyl-CoA C-acyltransferase(decarboxylating, oxoacyl- and enoyl-reducing) (EC 1.3.1.9, 2.3.1.86), encoded by SMULJ23_0396.
- CO(2) + 3-Oxododecanoyl-[acp] + holo-[acyl-carrier protein] <-> decanoyl-[acyl-carrier protein] + carboxyacetyl-[acyl-carrier protein] in the intracellular. Decanoyl-[acyl-carrier protein]:malonyl-[acyl-carrier-protein] C-acyltransferase (decarboxylating) (EC 2.3.1.179, 2.3.1.180, 2.3.1.41, 2.3.1.85, 2.3.1.86), encoded by SMULJ23_0399.
- CO(2) + 3-Oxodecanoyl-[acp] + holo-[acyl-carrier protein] <-> carboxyacetyl-[acyl-carrier protein] + octanoyl-[acyl-carrier protein] in the intracellular. Octanoyl-[acyl-carrier protein]:malonyl-[acyl-carrier-protein] C-acyltransferase (decarboxylating) (EC 2.3.1.179, 2.3.1.180, 2.3.1.41, 2.3.1.85, 2.3.1.86), encoded by SMULJ23_0399.
- CO(2) + 3-Oxooctanoyl-[acp] + holo-[acyl-carrier protein] <-> carboxyacetyl-[acyl-carrier protein] + Hexanoyl-[acp] in the intracellular. hexanoyl-[acyl-carrier protein]:malonyl-[acyl-carrier-protein] C-acyltransferase (decarboxylating) (EC 2.3.1.179, 2.3.1.180, 2.3.1.41, 2.3.1.85, 2.3.1.86), encoded by SMULJ23_0399.
- H(+) + NADH(2-) + trans-Hex-2-enoyl-[acp] <-> Hexanoyl-[acp] + NAD(+) in the intracellular. Hexanoyl-[acyl-carrier protein]:malonyl-CoA C-acyltransferase(decarboxylating, oxoacyl- and enoyl-reducing) (EC 1.3.1.9, 2.3.1.86), encoded by SMULJ23_0396.
- H(+) + trans-Hex-2-enoyl-[acp] + NADPH <-> Hexanoyl-[acp] + NADP(+) in the intracellular. Hexanoyl-[acyl-carrier protein]:oxoacyl- and enoyl-reducing and thioester-hydrolysing) (EC 1.3.1.10, 2.3.1.85), encoded by SMULJ23_0396.
- H(+) + trans-Oct-2-enoyl-[acp] + NADPH <-> NADP(+) + octanoyl-[acyl-carrier protein] in the intracellular. Octanoyl-[acyl-carrier protein]:malonyl-CoA C-acyltransferase(decarboxylating, oxoacyl- and enoyl-reducing and thioester-hydrolysing) (EC 1.3.1.10, 2.3.1.85), encoded by SMULJ23_0396.
- H(+) + But-2-enoyl-[acyl-carrier protein] + NADPH <-> Butyryl-[acp] + NADP(+) in the intracellular. Butyryl-[acyl-carrier protein]:malonyl-CoA C-acyltransferase(decarboxylating, oxoacyl- and enoyl-reducing and thioester-hydrolysing) (EC 1.3.1.10), encoded by SMULJ23_0396.
- H(+) + NADH(2-) + But-2-enoyl-[acyl-carrier protein] <-> Butyryl-[acp] + NAD(+) in the intracellular. Butyryl-[acyl-carrier protein]:malonyl-CoA C-acyltransferase(decarboxylating, oxoacyl- and enoyl-reducing) (EC 1.3.1.9, 2.3.1.86), encoded by SMULJ23_0396.
- CO(2) + 3-Oxohexanoyl-[acp] + holo-[acyl-carrier protein] <-> carboxyacetyl-[acyl-carrier protein] + Butyryl-[acp] in the intracellular. butyryl-[acyl-carrier protein]:malonyl-[acyl-carrier-protein] C-acyltransferase (decarboxylating) (EC 2.3.1.179, 2.3.1.180, 2.3.1.41, 2.3.1.85, 2.3.1.86), encoded by SMULJ23_0399.
- CoA + carboxyacetyl-[acyl-carrier protein] <-> malonyl-CoA(5-) + holo-[acyl-carrier protein] in the intracellular. Malonyl-CoA:[acyl-carrier-protein] S-malonyltransferase (EC 2.3.1.0, 2.3.1.39, 2.3.1.85, 2.3.1.86), encoded by SMULJ23_0157 or SMULJ23_0397.
- H(+) + malonyl-CoA(5-) + ADP + phosphate <-> acetyl-CoA(4-) + ATP + bicarbonate in the intracellular. Acetyl-CoA:carbon-dioxide ligase (ADP-forming) (EC 6.4.1.2), encoded by SMULJ23_0400 or SMULJ23_0402 or SMULJ23_0403 or SMULJ23_0404.
- H(+) + NADH(2-) + trans-Oct-2-enoyl-[acp] <-> NAD(+) + octanoyl-[acyl-carrier protein] in the intracellular. Octanoyl-[acyl-carrier protein]:malonyl-CoA C-acyltransferase(decarboxylating, oxoacyl- and enoyl-reducing) (EC 1.3.1.9, 2.3.1.86), encoded by SMULJ23_0396.
- H(+) + NADH(2-) + (2E)-Octadecenoyl-[acp] <-> Octadecanoyl-[acyl-carrier protein] + NAD(+) in the intracellular. R07765 (EC 1.3.1.93), encoded by SMULJ23_0396.

Genes: SMULJ23_0396, SMULJ23_0401, SMULJ23_0399, SMULJ23_0398, SMULJ23_0394, SMULJ23_0157, SMULJ23_0397, SMULJ23_0400, SMULJ23_0402, SMULJ23_0403, SMULJ23_0404